Published model iRR1083: Selenoamino acid metabolism
Organism: Salmonella enterica subsp. enterica serovar Typhimurium str. LT2
1 reaction and 1 gene.
The model file names no subsystems; reactions are grouped by the subsystem or pathway that their identifiers have in BiGG, VMH, KEGG or MetaCyc, so a group may be only a fragment of its pathway.

1. Selenophosphate synthase, EC 2.7.9.3
   ATP + H2O + Selenide HSe -> AMP + Phosphate + Selenophosphate  (cytosol)
   Genes: selD